Purine synthesis in Escherichia coli O26 H11 str CVM10026
Subsystem of AGORA2 Escherichia coli O26 H11 str CVM10026, a genome-scale metabolic model of Escherichia coli O26 H11 str CVM10026, version 2.01. It holds 13 reactions and 12 genes.

1. adenylsuccinate lyase (ADSL1r), EC 4.3.2.2
   N6-(1,2-Dicarboxyethyl)-AMP <-> AMP + Fumarate  (cytosol)
   Genes: BC59_RS22725

2. adenylosuccinate lyase (ADSL2r), EC 4.3.2.2
   (S)-2-[5-Amino-1-(5-phospho-D-ribosyl)imidazole-4-carboxamido]succinate <-> 5-Amino-1-(5-Phospho-D-ribosyl)imidazole-4-carboxamide + Fumarate  (cytosol)
   Genes: BC59_RS22725

3. Phosphoribosylaminoimidazolecarboxamide Formyltransferase (AICART), EC 2.1.2.3
   10-Formyltetrahydrofolate + 5-Amino-1-(5-Phospho-D-ribosyl)imidazole-4-carboxamide <-> 5-Formamido-1-(5-phospho-D-ribosyl)imidazole-4-carboxamide + 5,6,7,8-Tetrahydrofolate  (cytosol)
   Genes: 1165951.3.4075_12.peg

4. IMP Cyclohydrolase (IMPC), EC 2.1.2.3, 3.5.4.10
   Water + IMP <-> 5-Formamido-1-(5-phospho-D-ribosyl)imidazole-4-carboxamide  (cytosol)
   Genes: 1165951.3.4075_12.peg

5. Glutamine Phosphoribosyldiphosphate Amidotransferase (GLUPRT), EC 2.4.2.14
   L-glutamine + Water + 5-Phospho-alpha-D-ribose 1-diphosphate -> L-glutamate + Diphosphate + 5-Phospho-beta-D-ribosylamine  (cytosol)
   Genes: 1165951.3.3425.peg

6. phosphoribosylglycinamide synthetase (PRAGS), EC 6.3.4.13
   ATP + Glycine + 5-Phospho-beta-D-ribosylamine -> ADP + N1-(5-Phospho-D-ribosyl)glycinamide + proton + hydrogenphosphate  (cytosol)
   Genes: 1165951.3.4076.peg

7. phosphoribosylglycinamide formyltransferase, irreversible (GARFTi), EC 2.1.2.2
   10-Formyltetrahydrofolate + N1-(5-Phospho-D-ribosyl)glycinamide -> N2-Formyl-N1-(5-phospho-D-ribosyl)glycinamide + proton + 5,6,7,8-Tetrahydrofolate  (cytosol)
   Genes: 1165951.3.1362_3.peg or 1165951.3.234_4.peg

8. Phosphoribosylformylglycinamidine Synthase (PRFGS), EC 6.3.5.3
   ATP + N2-Formyl-N1-(5-phospho-D-ribosyl)glycinamide + L-glutamine + Water -> ADP + 2-(Formamido)-N1-(5-phospho-D-ribosyl)acetamidine + L-glutamate + proton + hydrogenphosphate  (cytosol)
   Genes: 1165951.3.1465_5_6.peg or 1165951.3.1465_5_6.peg

9. phosphoribosylaminoimidazole synthase (PRAIS), EC 6.3.3.1
   ATP + 2-(Formamido)-N1-(5-phospho-D-ribosyl)acetamidine -> ADP + 5-amino-1-(5-phospho-D-ribosyl)imidazole + 2 proton + hydrogenphosphate  (cytosol)
   Genes: 1165951.3.1363_8.peg

10. Phosphoribosylaminoimidazole carboxylase (AIRC4), EC 4.1.1.21
   5-amino-1-(5-phospho-D-ribosyl)imidazole + ATP + Bicarbonate -> 5-amino-1-(5-phospho-D-ribosyl)imidazole-4-carboxylate + ADP + proton + hydrogenphosphate  (cytosol)
   Genes: 1165951.3.3318_9.peg

11. phosphoribosylaminoimidazolesuccinocarboxamide synthase (PRASCSi), EC 6.3.2.6
   5-amino-1-(5-phospho-D-ribosyl)imidazole-4-carboxylate + L-aspartate + ATP -> (S)-2-[5-Amino-1-(5-phospho-D-ribosyl)imidazole-4-carboxamido]succinate + ADP + proton + hydrogenphosphate  (cytosol)
   Genes: 1165951.3.1388_10.peg

12. GAR transformylase-T (GART), EC 2.1.2.-
   ATP + Formate + N1-(5-Phospho-D-ribosyl)glycinamide -> ADP + N2-Formyl-N1-(5-phospho-D-ribosyl)glycinamide + proton + hydrogenphosphate  (cytosol)
   Genes: BC59_RS01235

13. Insosine Kinase (INSK), EC 2.7.1.73
   ATP + Inosine -> ADP + proton + IMP  (cytosol)
   Genes: BC59_RS05880